SRR9275498.asm1 (Gibbons-Lab/2021_microbiome_course_data): Pentose and glucuronate interconversions
Organism: an organism or community that the file does not name
7 reactions and 3 genes.
The model file names no subsystems; reactions are grouped by the subsystem or pathway that their identifiers have in BiGG, VMH, KEGG or MetaCyc, so a group may be only a fragment of its pathway.

- Alpha-L-Arabinan (3 subunits) + 2 H2O → 3 L-Arabinose in the extracellular space. Alpha-N-arabinofuranosidase, encoded by k141_77_192. MetaNetX MNXR95166.
- D-Arabitol [extracellular space] + H+ [extracellular space] → D-Arabitol [cytosol] + H+ [cytosol]. D-arabinitol transport in via proton symporter, encoded by k141_66_41. MetaNetX MNXR95189.
- D-Arabitol + NAD+ ⇌ H+ + NADH + D-Xylulose in the cytosol. D-arabitol dehydrogenase (EC 1.1.1.11), no gene assigned. Rhea 17921, 17922; KEGG R05604; MetaNetX MNXR95188.
- L-Arabinose + H+ + NADPH → L Arabinitol + NADP+ in the cytosol. Arabinose reductase (EC 1.1.1.2, 1.1.1.21), encoded by k141_0_141. MetaNetX MNXR95911.
- H+ [extracellular space] + Ribitol [extracellular space] → H+ [cytosol] + Ribitol [cytosol]. Ribitol transport in via proton symporter, encoded by k141_66_41. MetaNetX MNXR104121.
- NAD+ + Ribitol ⇌ H+ + NADH + D-Ribulose in the cytosol. Ribitol dehydrogenase (EC 1.1.1.56), no gene assigned. Rhea 20053, 20054; KEGG R01895; MetaNetX MNXR103437.
- ATP + D-Ribulose → ADP + H+ + D-Ribulose 5-phosphate in the cytosol. D-ribulokinase (D-ribulose) (EC 2.7.1.16, 2.7.1.47), no gene assigned. Rhea 17601, 17602; KEGG R01526; MetaNetX MNXR103432.

Genes: k141_77_192, k141_66_41, k141_0_141